1123523.3 (emmamglass/PATHGENN): Fatty Acid Degradation
Organism: Staphylococcus aureus subsp. aureus 11819-97
7 reactions and 13 genes.
The model file names no subsystems; reactions are grouped by the subsystem or pathway that their identifiers have in BiGG, VMH, KEGG or MetaCyc, so a group may be only a fragment of its pathway.
Gene identifiers with a prefix, such as reh:H16_B1699, appear to be sequence matches in KEGG and can belong to other species.

- 1-Alcohol + NAD <=> RCHO + NADH + H+ in the cytosol. primary_alcohol:NAD+ oxidoreductase (EC 1.1.1.1, 1.1.1.71), encoded by reh:H16_B1699 or bals:HWV54_06770 or sah:SaurJH1_0643 or sau:SA0143.
- H2O + NAD + RCHO <=> Fatty acid + NADH + 2 H+ in the cytosol. Aldehyde:NAD+ oxidoreductase (EC 1.2.1.3, 1.2.1.5), encoded by sau:SA1924 or suz:MS7_0161 or sar:SAR2013.
- 2 Acetyl-CoA <=> CoA + Acetoacetyl-CoA in the cytosol. Acetyl-Coa C-Acyltransferase, Putative / 3-Ketoacyl-Coa Thiolase, Putative (EC 2.3.1.9), encoded by suz:MS7_0344 or sau:SA0534.
- (S)-3-Hydroxybutyryl-CoA + NAD <=> Acetoacetyl-CoA + NADH + H+ in the cytosol. Long-Chain-3-Hydroxyacyl-Coa Dehydrogenase (EC 1.1.1.211, 1.1.1.35), encoded by suz:MS7_0218.
- FAD + Butyryl-CoA <=> Crotonyl-CoA + FADH2 in the cytosol. Butanoyl-CoA:oxygen 2-oxidoreductase (EC 1.3.3.6, 1.3.8.1, 1.3.99.-), encoded by csh:Closa_3930.
- Crotonyl-CoA + H2O <=> (S)-3-Hydroxybutyryl-CoA in the cytosol. Probable Enoyl-Coa Hydratase/Isomerase (EC 4.2.1.-, 4.2.1.17, 4.2.1.55), encoded by dex:HWD60_13890.
- FAD + H+ + Glutaryl-CoA <=> CO2 + Crotonyl-CoA + FADH2 in the cytosol. Glutaryl-CoA:(acceptor) 2,3-oxidoreductase (decarboxylating) (EC 1.3.99.7), encoded by sas:SAS0209.

Genes: reh:H16_B1699, bals:HWV54_06770, sah:SaurJH1_0643, sau:SA0143, suz:MS7_0218, dex:HWD60_13890, sau:SA1924, suz:MS7_0161, sar:SAR2013, suz:MS7_0344, sau:SA0534, csh:Closa_3930, sas:SAS0209